paralleltestYl (jdtibochab/sensitivityAnalysis): Vitamin B6 metabolism
Organism: Yarrowia lipolytica CLIB122
6 reactions and 3 genes.

1. 4-hydroxy-L-threonine synthase
   H2O + O-Phospho-4-hydroxy-L-threonine -> Phosphate + 4-Hydroxy-L-threonine  (cytosol)
   Genes: YALI0F23221g

2. pyridoxamine 5'-phosphate oxidase
   H2O + O2 + Pyridoxamine 5'-phosphate -> Ammonia + Hydrogen peroxide + Pyridoxal 5'-phosphate  (cytosol)
   Genes: YALI0D14322g

3. pyridoxine 5'-phosphate oxidase
   O2 + Pyridoxine 5'-phosphate <-> Hydrogen peroxide + Pyridoxal 5'-phosphate  (cytosol)
   Genes: YALI0D14322g

4. pyridoxine oxidase
   O2 + Pyridoxine -> Hydrogen peroxide + Pyridoxal  (cytosol)
   Genes: YALI0D14322g

5. pyridoxal oxidase
   2 H2O + Ammonia + 0.5 O2 + Pyridoxal -> 2 Hydrogen peroxide + Pyridoxamine  (cytosol)
   Genes: YALI0D14322g

6. pyridoxine kinase
   ATP + Pyridoxine -> H+ + ADP + Pyridoxine 5'-phosphate  (cytosol)
   Genes: YALI0A08668g